Galactose metabolism in Streptococcus sanguinis (strain SK36)
Subsystem of Path2Models BMID000000140226, a genome-scale metabolic model of Streptococcus sanguinis (strain SK36). It holds 33 reactions and 35 genes.
The model assigns no subsystems; reactions are grouped by the KEGG pathway of their KEGG reaction, so a group may be only a fragment of its pathway. Arrows are two-way because the pipeline did not curate directions.

1. alpha-D-Glucose 1-phosphate 1,6-phosphomutase (MNXR34277_i), EC 5.4.2.10, 5.4.2.2, 5.4.2.5, 5.4.2.6, 5.4.2.8
   alpha-D-glucose 6-phosphate(2-) ⇌ alpha-D-glucose 1-phosphate(2-)  (intracellular)
   Genes: SSA_1204 or MetaCyc_GHEN_1181_MONOMER
   KEGG R00959

2. UTP:alpha-D-glucose-1-phosphate uridylyltransferase (MNXR37123_i), EC 2.7.7.9
   H(+) + diphosphate(3-) + UDP-D-glucose(2-) ⇌ H(+) + UTP (3-) + alpha-D-glucose 1-phosphate(2-)  (intracellular)
   Genes: SSA_2169 or MetaCyc_GHEN_2139_MONOMER
   KEGG R00289

3. UDP-glucose:alpha-D-galactose-1-phosphate uridylyltransferase (MNXR56013_i), EC 2.7.7.12
   alpha-D-galactose 1-phosphate(2-) + UDP-D-glucose(2-) ⇌ alpha-D-glucose 1-phosphate(2-) + UDP-alpha-D-galactose  (intracellular)
   Genes: SSA_1009 or MetaCyc_GHEN_997_MONOMER
   KEGG R00955

4. UDP-glucose 4-epimerase (MNXR55998_i), EC 5.1.3.2
   UDP-D-glucose(2-) ⇌ UDP-alpha-D-galactose  (intracellular)
   Genes: SSA_1010 or SSA_2219 or MetaCyc_GHEN_998_MONOMER or MetaCyc_GHEN_2189_MONOMER
   KEGG R00291

5. UTP:alpha-D-galactose-1-phosphate uridylyltransferase (MNXR55540_i), EC 2.7.7.10
   H(+) + diphosphate(3-) + UDP-alpha-D-galactose ⇌ H(+) + UTP (3-) + alpha-D-galactose 1-phosphate(2-)  (intracellular)
   Genes: SSA_1009
   KEGG R00502

6. ATP:D-galactose 1-phosphotransferase (MNXR32659_i), EC 2.7.1.6
   H(+) + alpha-D-galactose 1-phosphate(2-) + ADP ⇌ ATP + D-galactopyranose  (intracellular)
   Genes: SSA_1008
   KEGG R01092

7. R03634 (MNXR35877_i), EC 3.2.1.22
   raffinose + D-galactopyranose ⇌ stachyose + H2O  (intracellular)
   Genes: SSA_0419 or SSA_1002
   KEGG R03634, R06152

8. Stachyose fructohydrolase (MNXR59507_i), EC 3.2.1.26
   stachyose + H2O ⇌ beta-D-fructofuranose + manninotriose  (intracellular)
   Genes: SSA_0455
   KEGG R03635, R06101

9. R05549 (MNXR59878_i), EC 3.2.1.22
   melibiose + D-galactopyranose ⇌ manninotriose + H2O  (intracellular)
   Genes: SSA_0419 or SSA_1002
   KEGG R05549, R06096

10. Raffinose fructohydrolase (MNXR55876_i), EC 3.2.1.26
   H2O + raffinose ⇌ melibiose + beta-D-fructofuranose  (intracellular)
   Genes: SSA_0455
   KEGG R02410, R06100

11. melibiose galactohydrolase (MNXR31035_i), EC 3.2.1.20, 3.2.1.22
   melibiose + H2O ⇌ D-glucopyranose + D-galactopyranose  (intracellular)
   Genes: SSA_0419 or SSA_1002
   KEGG R01101, R06091

12. Raffinose galactohydrolase (MNXR32322_i), EC 3.2.1.22
   H2O + raffinose ⇌ sucrose + D-galactopyranose  (intracellular)
   Genes: SSA_0419 or SSA_1002
   KEGG R01103, R06070

13. Galactosylglycerol galactohydrolase (MNXR31560_i), EC 3.2.1.22
   H2O + 3-beta-D-galactosyl-sn-glycerol ⇌ alditol + D-galactopyranose  (intracellular)
   Genes: SSA_0419 or SSA_1002
   KEGG R01104

14. Epimelibiose galactohydrolase (MNXR31168_i), EC 3.2.1.22
   H2O + Epimelibiose ⇌ D-mannopyranose + D-galactopyranose  (intracellular)
   Genes: SSA_0419 or SSA_1002
   KEGG R01329, R06142

15. Melibiitol galactohydrolase (MNXR55703_i), EC 3.2.1.22
   H2O + 1-O-β-D-glucopyranosyl-D-mannitol ⇌ D-glucitol + D-galactopyranose  (intracellular)
   Genes: SSA_0419 or SSA_1002
   KEGG R02926

16. 3-O-alpha-D-Galactosyl-1D-myo-inositol galactohydrolase (MNXR31508_i), EC 3.2.1.22
   H2O + alpha-D-galactosyl-(1->3)-1D-myo-inositol ⇌ myo-inositol + D-galactopyranose  (intracellular)
   Genes: SSA_0419 or SSA_1002
   KEGG R01194, R06093

17. Lactose galactohydrolase (MNXR35625_i), EC 3.2.1.108, 3.2.1.23
   H2O + lactose ⇌ D-galactopyranose + alpha-D-glucose  (intracellular)
   Genes: SSA_0271
   KEGG R01678, R06098

18. ATP:alpha-D-glucose 6-phosphotransferase (MNXR14890_i), EC 2.7.1.1, 2.7.1.2
   H(+) + alpha-D-glucose 6-phosphate(2-) + ADP ⇌ ATP + alpha-D-glucose  (intracellular)
   Genes: SSA_1090
   KEGG R01786

19. alpha-D-Glucose 6-phosphate phosphohydrolase (MNXR14892_i), EC 3.1.3.9
   H2O + alpha-D-glucose 6-phosphate(2-) ⇌ phosphate + alpha-D-glucose  (intracellular)
   Genes: SSA_1090
   KEGG R01788

20. Galactan galactohydrolase (MNXR59222_i), EC 3.2.1.23
   H2O + galactan ⇌ galactan + D-galactopyranose  (intracellular)
   Genes: SSA_0053 or SSA_0271
   KEGG R01105, R06202

21. UTP:D-Tagatose 6-phosphate 1-phosphotransferase (MNXR59464_i), EC 2.7.1.11
   2 H(+) + D-tagatose 1,6-bisphosphate + UDP ⇌ UTP (3-) + D-tagatofuranose 6-phosphate(2-)  (intracellular)
   Genes: SSA_0847 or SSA_1697
   KEGG R03238

22. ATP:D-tagatose-6-phosphate 1-phosphotransferase (MNXR4173_i), EC 2.7.1.11, 2.7.1.144, 2.7.1.145, 2.7.1.56
   H(+) + D-tagatose 1,6-bisphosphate + ADP ⇌ ATP + D-tagatofuranose 6-phosphate(2-)  (intracellular)
   Genes: SSA_1697 or SSA_0847 or MetaCyc_GHEN_1659_MONOMER
   KEGG R03236

23. CTP:D-Tagatose 6-phosphate 1-phosphotransferase (MNXR59463_i), EC 2.7.1.11
   2 H(+) + D-tagatose 1,6-bisphosphate + CDP ⇌ CTP(3-) + D-tagatofuranose 6-phosphate(2-)  (intracellular)
   Genes: SSA_0847 or SSA_1697
   KEGG R03237

24. ITP:D-Tagatose 6-phosphate 1-phosphotransferase (MNXR59465_i), EC 2.7.1.11
   2 H(+) + D-tagatose 1,6-bisphosphate + IDP ⇌ ITP(3-) + D-tagatofuranose 6-phosphate(2-)  (intracellular)
   Genes: SSA_0847 or SSA_1697
   KEGG R03239

25. D-Galactose 6-phosphate ketol-isomerase (MNXR55526_i), EC 5.3.1.26
   D-tagatofuranose 6-phosphate(2-) ⇌ D-galactose 6-phosphate  (intracellular)
   Genes: SSA_1698 or SSA_1699 or MetaCyc_GHEN_1660_MONOMER or MetaCyc_GHEN_1661_MONOMER
   KEGG R03240

26. Lactose 6-phosphate 6-phosphogalactohydrolase (MNXR59466_i), EC 3.2.1.85
   H2O + lactose 6-phosphate ⇌ beta-D-glucose + D-galactose 6-phosphate  (intracellular)
   Genes: SSA_1692 or MetaCyc_GHEN_1654_MONOMER
   KEGG R03256, R06110

27. UDP-D-galactopyranose furanomutase (MNXR55999_i), EC 5.4.99.9
   UDP-alpha-D-galactose ⇌ UDP-alpha-D-galactofuranose  (intracellular)
   KEGG R00505

28. Protein-N(pai)-phosphohistidine:sugar N(pai)-phosphotransferase (MNXR16200_i), EC 2.7.1.69
   2 H(+) + galactitol 1-phosphate + Protein histidine ⇌ galactitol + Protein N(pi)-phospho-L-histidine  (intracellular)
   Genes: SSA_2084
   KEGG R05570

29. Protein-N(pai)-phosphohistidine:sugar N(pai)-phosphotransferase (MNXR15663_i), EC 2.7.1.69
   2 H(+) + lactose 6-phosphate + Protein histidine ⇌ lactose + Protein N(pi)-phospho-L-histidine  (intracellular)
   Genes: SSA_1693 or SSA_1694
   KEGG R04393, R06237

30. Protein-N(pai)-phosphohistidine:N-Acetyl-D-galactosamine N(pai)-phosphotransferase (MNXR60756_i), EC 2.7.1.69
   2 H(+) + Protein histidine + N-acetyl-D-galactosamine 6-phosphate ⇌ N-acetyl-D-galactosamine + Protein N(pi)-phospho-L-histidine  (intracellular)
   Genes: SSA_0219
   KEGG R08366

31. Protein-N(pai)-phosphohistidine:D-Galactosamine N(pai)-phosphotransferase (MNXR60757_i), EC 2.7.1.69
   2 H(+) + D-galactosamine 6-phosphate + Protein histidine ⇌ Protein N(pi)-phospho-L-histidine + D-Chondrosamine  (intracellular)
   Genes: SSA_0219
   KEGG R08367

32. D-tagatose 1,6-bisphosphate D-glyceraldehyde-3-phosphate-lyase (glycerone-phosphate-forming) (MNXR5031_i), EC 4.1.2.40
   D-tagatose 1,6-bisphosphate ⇌ D-glyceraldehyde 3-phosphate + glycerone phosphate  (intracellular)
   Genes: SSA_0061 or SSA_1696 or MetaCyc_GHEN_78_MONOMER or MetaCyc_GHEN_1658_MONOMER
   KEGG R01069

33. N-acetyl-D-galactosamine 6-phosphate amidohydrolase (MNXR59797_i), EC 3.5.1.25
   H2O + N-acetyl-D-galactosamine 6-phosphate ⇌ acetate + D-galactosamine 6-phosphate  (intracellular)
   Genes: MetaCyc_GHEN_1865_MONOMER
   KEGG R05168

Genes: SSA_1204, MetaCyc_GHEN_1181_MONOMER, SSA_1090, SSA_2169, MetaCyc_GHEN_2139_MONOMER, SSA_2084, SSA_0419, SSA_1002, SSA_1697, SSA_0847, MetaCyc_GHEN_1659_MONOMER, SSA_0061, SSA_1696, MetaCyc_GHEN_78_MONOMER, MetaCyc_GHEN_1658_MONOMER, SSA_1692, MetaCyc_GHEN_1654_MONOMER, SSA_0455, SSA_1693, SSA_1694, SSA_0271, SSA_1010, SSA_2219, MetaCyc_GHEN_998_MONOMER, MetaCyc_GHEN_2189_MONOMER, SSA_1009, MetaCyc_GHEN_997_MONOMER, SSA_1008, SSA_0053, SSA_1698, SSA_1699, MetaCyc_GHEN_1660_MONOMER, MetaCyc_GHEN_1661_MONOMER, SSA_0219, MetaCyc_GHEN_1865_MONOMER